AGORA2 Acinetobacter sp WC 323: Citric acid cycle
Organism: Acinetobacter sp WC 323
22 reactions and 23 genes.

1. succinate dehyrdogenase (SUCD4), EC 1.3.99.1
   FADH2 + Ubiquinone-8 <=> FAD + Ubiquinol-8  (cytosol)
   Genes: (ACINWC323_RS12165 and ACINWC323_RS12170) or ACINWC323_RS12180 or ACINWC323_RS12175

2. 3-Carboxy-1-hydroxypropyl-ThPP:lipoamide (3CARLPDH), EC 1.2.4.2
   3-Carboxy-1-hydroxypropyl-ThPP + lipoamide <=> S-Succinyldihydrolipoamide + Thiamine diphosphate  (cytosol)
   Genes: 903918.3.1311_11.peg or 903918.3.1312_12.peg or 903918.3.1313_13.peg

3. 2-oxoglutarate dehydrogenase (r0163c), EC 1.2.4.2
   2-Oxoglutarate + H+ + Thiamine diphosphate => 3-Carboxy-1-hydroxypropyl-ThPP + CO2  (cytosol)
   Genes: 903918.3.1311_11.peg or 903918.3.1312_12.peg or 903918.3.1313_13.peg

4. aconitase (half-reaction A, Citrate hydro-lyase) (ACONTa), EC 4.2.1.3
   Citrate <=> cis-Aconitate + H2O  (cytosol)
   Genes: ACINWC323_RS14920 or (ACINWC323_RS14060 and ACINWC323_RS14920)

5. aconitase (half-reaction B, Isocitrate hydro-lyase) (ACONTb), EC 4.2.1.3
   cis-Aconitate + H2O <=> Isocitrate  (cytosol)
   Genes: ACINWC323_RS14920 or (ACINWC323_RS14060 and ACINWC323_RS14920)

6. Isocitrate Dehydrogenase (NADP) (ICDHy), EC 1.1.1.42
   Isocitrate + NADP+ => 2-Oxoglutarate + CO2 + NADPH  (cytosol)
   Genes: 903918.3.1437_10.peg or 903918.3.1437_10.peg or 903918.3.1440_7.peg

7. Isocitrate lyase (ICL), EC 4.1.3.1
   Isocitrate => glyoxylate + Succinate  (cytosol)
   Genes: 903918.3.1636_41.peg

8. succinate dehydrogenase (SUCD1i)
   FAD + Succinate => FADH2 + Fumarate  (cytosol)

9. fumarate reductase (FRD3), EC 1.3.99.1
   2-Demethylmenaquinol 8 + Fumarate => 2-Demethylmenaquinone 8 + Succinate  (cytosol)
   Genes: ACINWC323_RS12170 or (ACINWC323_RS12180 and ACINWC323_RS12175 and unknown genes or (ACINWC323_RS12165 and ACINWC323_RS12170)

10. succinate dehydrogenase (irreversible) (SUCDi), EC 1.3.5.2
   Ubiquinone-8 + Succinate => Fumarate + Ubiquinol-8  (cytosol)
   Genes: 903918.3.1307_29.peg or 903918.3.1308_33.peg

11. fumarate reductase (FRD7), EC 1.3.99.1
   Fumarate + Ubiquinol-8 => Ubiquinone-8 + Succinate  (cytosol)

12. succinate dehydrogenase (irreversible) (menaquinone8) (SUCDimq)
   Menaquinone 8 + Succinate => Fumarate + Menaquinol 8  (cytosol)
   Genes: 903918.3.1307_29.peg or 903918.3.1308_33.peg

13. Fumarase (FUM), EC 4.2.1.2
   Fumarate + H2O <=> L-malate  (cytosol)
   Genes: 903918.3.1197_34.peg or 903918.3.3441_36.peg

14. (S)-Malate:FAD oxidoreductase, irreversible (MALFADOi)
   FAD + L-malate => FADH2 + Oxaloacetate  (cytosol)
   Genes: ACINWC323_RS08930

15. citrate synthase (CS), EC 2.3.3.1, 2.3.3.16, 2.3.3.3
   Acetyl-CoA + H2O + Oxaloacetate => Citrate + CoA + H+  (cytosol)

16. Oxaloacetate synthase, reversible (OAASr), EC 2.3.3.1, 2.3.3.3, 4.1.3.7
   Citrate + CoA + H+ <=> Acetyl-CoA + H2O + Oxaloacetate  (cytosol)
   Genes: 903918.3.1305.peg

17. Malate Dehydrogenase (MDH), EC 1.1.1.299, 1.1.1.37
   L-malate + NAD+ <=> H+ + NADH + Oxaloacetate  (cytosol)
   Genes: 903918.3.2643_38.peg

18. Malate dehydrogenase (ubiquinone 8 as acceptor) (MDH2), EC 1.1.5.4
   L-malate + Ubiquinone-8 => Oxaloacetate + Ubiquinol-8  (cytosol)
   Genes: 903918.3.1982_40.peg

19. Malate dehydrogenase (menaquinone 8 as acceptor) (MDH3), EC 1.1.5.4
   L-malate + Menaquinone 8 => Menaquinol 8 + Oxaloacetate  (cytosol)
   Genes: 903918.3.1982_40.peg

20. malic enzyme (NAD) (ME1), EC 1.1.1.38
   L-malate + NAD+ => CO2 + NADH + Pyruvate  (cytosol)
   Genes: ACINWC323_RS03505

21. succinyl-CoA synthetase (ADP-forming) (SUCOAS), EC 6.2.1.5
   ATP + CoA + Succinate <=> ADP + phosphate + Succinyl-CoA  (cytosol)
   Genes: 903918.3.1314_21.peg or 903918.3.1315_20.peg

22. succinyl-CoA:enzyme N6-(dihydrolipoyl)lysine S-succinyltransferase, irreversible (r0556ci)
   dihydrolipoamide + Succinyl-CoA => S-Succinyldihydrolipoamide + CoA  (cytosol)
   Genes: 903918.3.1311_11.peg or 903918.3.1312_12.peg or 903918.3.1313_13.peg

Genes: 903918.3.1311_11.peg, 903918.3.1312_12.peg, 903918.3.1313_13.peg, ACINWC323_RS14920, ACINWC323_RS14060, ACINWC323_RS12170, ACINWC323_RS12180, ACINWC323_RS12175, ACINWC323_RS12165, 903918.3.1197_34.peg, 903918.3.3441_36.peg, 903918.3.1437_10.peg, 903918.3.1440_7.peg, 903918.3.1636_41.peg, ACINWC323_RS08930, 903918.3.2643_38.peg, 903918.3.1982_40.peg, ACINWC323_RS03505, 903918.3.1305.peg, 903918.3.1307_29.peg, 903918.3.1308_33.peg, 903918.3.1314_21.peg, 903918.3.1315_20.peg